Cysteine and methionine metabolism in Gardnerella vaginalis
Subsystem of 2702.181 (emmamglass/bacterialvaginosis_interactions), a genome-scale metabolic model of Gardnerella vaginalis. It holds 19 reactions and 16 genes.
The model file names no subsystems; reactions are grouped by the subsystem or pathway that their identifiers have in BiGG, VMH, KEGG or MetaCyc, so a group may be only a fragment of its pathway.
Gene identifiers with a prefix, such as gva:HMPREF0424_0569, appear to be sequence matches in KEGG and can belong to other species.

reaction | equation | compartment | EC | gene rule | PMID
rxn00426_c: L-Serine hydro-lyase (deaminating) | L-Serine <=> Dehydroalanine + H2O | cytosol | 4.3.1.17 | gva:HMPREF0424_0569 | -
rxn02228_c: 3-Mercaptolactate:NAD+ oxidoreductase | 3-Mercaptolactate + NAD <=> NADH + H+ + Mercaptopyruvate | cytosol | 1.1.1.27 | gva:HMPREF0424_0663 | -
rxn34671_c: CGT | Mercaptopyruvate + L-Glutamate <=> L-Cysteine + 2-Oxoglutarate | cytosol | 2.6.1.1, 2.6.1.3 | gva:HMPREF0424_1220 | -
rxn33740_c: L-Cysteate:2-oxoglutarate aminotransferase | L-Cysteate + 2-Oxoglutarate <=> 3-Sulfopyruvate + L-Glutamate | cytosol | 2.6.1.1 | gva:HMPREF0424_1220 | -
rxn33295_c: 3-Sulfino-L-Alanine:2-Oxoglutarate Aminotransferase | 3-Sulfinoalanine + 2-Oxoglutarate <=> 3-Sulfinopyruvate + L-Glutamate | cytosol | 2.6.1.1 | gva:HMPREF0424_1220 | -
rxn04934_c: (R)-2-hydroxyacid:NAD+ oxidoreductase | (2R)-3-Sulfolactate + NAD <=> NADH + H+ + 3-Sulfopyruvate | cytosol | 1.1.1.272, 1.1.1.337 | gva:HMPREF0424_0584 | -
rxn00644_c: L-Cysteine:Nad+ Oxidoreductase | NAD + 2 L-Cysteine <=> L-Cystine + NADH + H+ | cytosol | 1.8.1.6 | - | -
rxn30734_c: 5'-methylthioadenosine nucleosidase | 5-Methylthioadenosine + H2O <=> 5-Methylthio-D-ribose + Adenine | cytosol | 3.2.2.16, 3.2.2.9 | gva:HMPREF0424_0220 | -
rxn00143_c: S-Adenosyl-L-homocysteine homocysteinylribohydrolase | H2O + S-Adenosyl-homocysteine <=> S-Ribosylhomocysteine + Adenine | cytosol | 3.2.2.9 | gva:HMPREF0424_0220 | -
rxn14169_c: S-(5-deoxy-D-ribos-5-yl)-L-homocysteine homocysteine-lyase[(4S)-4,5-dihydroxypentan-2,3-dione-forming] | S-Ribosylhomocysteine => N-(3-Oxododecanoyl)homoserine lactone + Homocysteine | cytosol | 4.4.1.21 | gva:HMPREF0424_1054 | -
rxn35284_c: 5-Methyltetrahydropteroyltriglutamate---Homocysteine S-Methyltransferase | 5-Methyltetrahydropteroyltri-L-glutamate + Homocysteine => Tetrahydropteroyltri-L-glutamate + L-Methionine | cytosol | 2.1.1.14 | gva:HMPREF0424_0934 | -
rxn28979_c: Methionine Adenosyltransferase | H2O + ATP + L-Methionine => Phosphate + PPi + S-Adenosyl-L-methionine + H+ | cytosol | 2.5.1.6 | geq:CG018_04705 or gva:HMPREF0424_0913 | -
rxn35283_c: DNA (cytosine-5-)-methyltransferase | S-Adenosyl-L-methionine + DNA cytosine <=> S-Adenosyl-homocysteine + DNA 5-methylcytosine + H+ | cytosol | 2.1.1.37 | plh:VT85_23895 or cfc:CFLV_04935 | -
rxn00693_c: 5-Methyltetrahydrofolate:L-homocysteine S-methyltransferase | 5-Methyltetrahydrofolate + Homocysteine <=> L-Methionine + Tetrahydrofolate | cytosol | 2.1.1.13 | - | -
rxn33981_c: Homoserine O-Succinyltransferase | Succinyl-CoA + L-Homoserine => O-Succinyl-L-homoserine + CoA | cytosol | 2.3.1.46 | gva:HMPREF0424_0141 | -
rxn01303_c: Acetyl-CoA:L-homoserine O-acetyltransferase | Acetyl-CoA + L-Homoserine => CoA + O-Acetyl-L-homoserine | cytosol | 2.3.1.31 | gva:HMPREF0424_0141 | -
rxn35281_c: O-Acetyl-L-Homoserine:Hydrogen Sulfide S-(3-Amino-3-Carboxypropyl)Transferase | O-Acetyl-L-homoserine + H2S => Acetate + Homocysteine | cytosol | 2.5.1.49, 4.2.99.10 | gva:HMPREF0424_0640 | -
rxn27109_c: Serine Acetyltransferase | Acetyl-CoA + L-Serine <=> CoA + O-Acetyl-L-serine | cytosol | 2.3.1.30 | gvg:HMPREF0421_21032 | -
rxn32343_c: Cysteine Synthase | H2S + O-Acetyl-L-serine => Acetate + L-Cysteine | cytosol | 2.5.1.47, 2.5.1.65 | gvg:HMPREF0421_21031 or pfla:Pflav_073950 | -